blankName (saracardoso/Metabolic_Models): Cholesterol metabolism
Organism: Homo sapiens
57 reactions and 31 genes.

1. MAR01437, EC 2.3.3.10
   acetoacetyl-CoA + acetyl-CoA + H2O -> CoA + H+ + HMG-CoA  (cytosol)
   Genes: HMGCS1
   Evidence: PMID 7913309, 11087424, 11108725, 1358203, 7893153
   KEGG R01978; MetaNetX MNXR100660, MNXR107257 Closed in the default model.

2. MAR01451, EC 4.1.1.33
   (R)-5-diphosphomevalonate + ATP -> ADP + CO2 + isopentenyl-pPP + Pi  (cytosol)
   Genes: MVD
   Evidence: PMID 8626466, 11108725, 12121718, 12520181, 12736493, 12913254, 14972328, 15467276, 17180682, 8626466, 9375384
   KEGG R01121; MetaNetX MNXR124221, MNXR97776

3. MAR01457, EC 2.5.1.1, 2.5.1.10, 2.5.1.29
   dimethylallyl-PP + isopentenyl-pPP -> geranyl-PP + PPi  (cytosol)
   Genes: GGPS1 or FDPS
   Evidence: PMID 10026212, 9741684, 16684881, 11108725, 12121718, 17180682, 7295734, 8119922, 8188698
   KEGG R01658; MetaNetX MNXR97512

4. MAR01460, EC 2.5.1.1, 2.5.1.10, 2.5.1.29
   geranyl-PP + isopentenyl-pPP -> farnesyl-PP + PPi  (cytosol)
   Genes: GGPS1 or FDPS
   Evidence: PMID 10026212, 9741684, 16684881, 11108725, 12121718, 17180682, 7295734, 8119922, 8188698
   KEGG R02003; MetaNetX MNXR99634

5. MAR01531, EC 1.14.13.15
   H+ + NADH + O2 + provitamin D3 -> 27alpha-hydroxy-7-dehydrocholesterol + H2O + NAD+  (cytosol)
   Genes: CYP27A1
   Evidence: PMID 11254748, 12581873
   MetaNetX MNXR103635 Closed in the default model.

6. MAR01570, EC 1.3.1.72
   H+ + NADPH + zymosterol -> cholestenol + NADP+  (cytosol)
   Genes: DHCR24
   Evidence: PMID 12162789, 9291139, 9638657
   KEGG R07498; MetaNetX MNXR105284

7. MAR01577, EC 4.1.3.4
   HMG-CoA -> acetoacetate + acetyl-CoA  (mitochondria)
   Genes: HMGCL or HMGCLL1
   Evidence: PMID 8440722, 164460, 8440722
   KEGG R01360; MetaNetX MNXR100662, MNXR106950

8. MAR01576, EC 6.2.1.16
   acetoacetate + ATP + CoA -> acetoacetyl-CoA + AMP + PPi  (mitochondria)
   Genes: AACS
   Evidence: PMID 4073493
   Rhea 16118, 16117; KEGG R01357; MetaNetX MNXR95136 Closed in the default model.

9. MAR03105, EC 2.3.1.9
   acetoacetyl-CoA + CoA <-> 2 acetyl-CoA  (peroxisome)
   Genes: ACAT2
   Evidence: PMID 10064897, 10806397, 1121274, 11330060, 15733928, 1679347, 16927236, 17236799, 1735445, 1979337, 3194209, 6131897, 6378901, 7911016, 8241273
   Rhea 21039, 21036; KEGG R00238; MetaNetX MNXR95194

10. MAR04630, EC 1.1.1.34
   2 H+ + HMG-CoA + 2 NADPH -> (R)-mevalonate + CoA + 2 NADP+  (peroxisome)
   Genes: HMGCR
   Evidence: PMID 10698924, 11108725, 12454262, 3745272, 3883347
   KEGG R02082; MetaNetX MNXR107304 Closed in the default model.

11. Mevalonate Kinase (ATP), EC 2.7.1.36
   (R)-mevalonate + ATP -> ADP + H+ + (R)-5-phosphomevalonate  (peroxisome)
   Genes: MVK
   Evidence: PMID 11111079
   Rhea 17066, 17065; MetaNetX MNXR101495

12. Phosphomevalonate Kinase, EC 2.7.4.2
   ATP + (R)-5-phosphomevalonate -> ADP + (R)-5-diphosphomevalonate  (peroxisome)
   Genes: PMVK
   Evidence: PMID 11111079
   Rhea 16342, 16341; MetaNetX MNXR103043

13. Diphosphomevalonate Decarboxylase, EC 4.1.1.33
   ATP + (R)-5-diphosphomevalonate -> ADP + CO2 + isopentenyl-pPP + Pi  (peroxisome)
   Genes: MVD
   Evidence: PMID 8188698
   MetaNetX MNXR97776

14. Dimethylallyltranstransferase, EC 2.5.1.1
   isopentenyl-pPP + dimethylallyl-PP -> PPi + geranyl-PP  (peroxisome)
   Genes: FDPS
   Evidence: PMID 8188698
   MetaNetX MNXR97512

15. Geranyltranstransferase, EC 2.5.1.10
   isopentenyl-pPP + geranyl-PP -> PPi + farnesyl-PP  (peroxisome)
   Genes: FDPS
   Evidence: PMID 8188698
   MetaNetX MNXR99634

16. Isopentenyl-Diphosphate D-Isomerase, EC 5.3.3.2
   isopentenyl-pPP <-> dimethylallyl-PP  (peroxisome)
   Genes: IDI1 or IDI2
   Evidence: PMID 11111079
   MetaNetX MNXR100796

17. Hydroxymethylglutaryl Coenzyme A Lyase, EC 4.1.3.4
   HMG-CoA -> acetyl-CoA + acetoacetate  (peroxisome)
   Genes: HMGCL
   Evidence: PMID 11111079
   MetaNetX MNXR100662 Closed in the default model.

18. Cytochrome P450 Lanosterol 14-Alpha-Demethylase (NADP), EC 1.14.14.1
   2 H+ + lanosterol + 3 NADPH + 3 O2 -> 4,4-dimethyl-5alpha-cholesta-8,14,24-trien-3beta-ol + formate + 4 H2O + 3 NADP+  (cytosol)
   Genes: CYP4F8
   Evidence: PMID 10405341
   MetaNetX MNXR101115

19. Cholesterol Monooxygenase
   cholesterol + H+ + NADPH + O2 -> H2O + NADP+ + 20-hydroxycholesterol  (mitochondria)
   Evidence: PMID 1525048
   MetaNetX MNXR102300 Closed in the default model.

20. Squalene Synthase, EC 2.5.1.21
   H+ + NADPH + 2 farnesyl-PP -> NADP+ + 2 PPi + squalene  (endoplasmic reticulum)
   Genes: FDFT1
   Evidence: PMID 1318747
   MetaNetX MNXR104529

21. Squalene Epoxidase, Endoplasmic Reticular (NADP), EC 1.14.99.7
   H+ + NADPH + O2 + squalene -> H2O + NADP+ + squalene 2,3-oxide  (endoplasmic reticulum)
   Genes: SQLE
   Evidence: PMID 1964954
   MetaNetX MNXR104447

22. Lanosterol Synthase, EC 5.4.99.7
   squalene 2,3-oxide -> lanosterol  (endoplasmic reticulum)
   Genes: LSS
   Evidence: PMID 17925399, 17925400, 18830876, 18830877
   MetaNetX MNXR101117

23. Lanosterol, NADPH:Oxygen Oxidoreductase (14-Methyl Cleaving), EC 1.14.13.70
   2 H+ + 3 NADPH + 3 O2 + lanosterol -> formate + 4 H2O + 3 NADP+ + 4,4-dimethyl-5alpha-cholesta-8,14,24-trien-3beta-ol  (endoplasmic reticulum)
   Genes: CYP51A1
   Evidence: PMID 11969204, 7946524
   MetaNetX MNXR101115

24. C-14 Sterol Reductase, EC 1.3.1.70
   H+ + NADPH + 4,4-dimethyl-5alpha-cholesta-8,14,24-trien-3beta-ol -> NADP+ + 14-demethyllanosterol  (endoplasmic reticulum)
   Genes: TM7SF2
   Evidence: PMID 16784888
   MetaNetX MNXR96383

25. C-4 Sterol Methyl Oxidase (4, 4-Dimethylzymosterol), EC 4.2.1.17
   3 H+ + 3 NADPH + 3 O2 + 14-demethyllanosterol -> 4 H2O + 3 NADP+ + 4alpha-carboxy-4beta-methyl-5alpha-cholesta-8,24-dien-3beta-ol  (endoplasmic reticulum)
   Genes: MSMO1
   MetaNetX MNXR94990

26. C-3 Sterol Dehydrogenase (4-Methylzymosterol)
   NADP+ + 4alpha-carboxy-4beta-methyl-5alpha-cholesta-8,24-dien-3beta-ol -> CO2 + H+ + NADPH + 3-keto-4-methylzymosterol  (endoplasmic reticulum)
   Genes: NSDHL
   Evidence: PMID 10710235, 14506130
   MetaNetX MNXR95038

27. C-4 Methyl Sterol Oxidase
   NADP+ + O2 + 3-keto-4-methylzymosterol -> CO2 + H+ + NADPH + Zymosterol Intermediate 2  (endoplasmic reticulum)
   Genes: NSDHL
   MetaNetX MNXR96419

28. C-3 Sterol Keto Reductase (Zymosterol), EC 4.2.1.17
   H+ + NADPH + Zymosterol Intermediate 2 -> NADP+ + zymosterol  (endoplasmic reticulum)
   Genes: HSD17B4
   Evidence: PMID 12829805
   MetaNetX MNXR96413

29. 3-Beta-Hydroxysteroid-Delta (8), Delta (7)-Isomerase, EC 5.3.3.5
   zymosterol -> 5alpha-cholesta-7,24-dien-3beta-ol  (endoplasmic reticulum)
   Genes: EBP
   Evidence: PMID 10391219
   MetaNetX MNXR96689 Closed in the default model.

30. Lathosterol Oxidase, EC 1.3.3.2
   H+ + NADPH + O2 + 5alpha-cholesta-7,24-dien-3beta-ol -> 2 H2O + NADP+ + 7-dehydrodesmosterol  (endoplasmic reticulum)
   Genes: SC5D
   Evidence: PMID 10344195
   MetaNetX MNXR101244 Closed in the default model.

31. 7-Dehydrocholesterol Reductase, EC 1.3.1.21
   H+ + NADPH + 7-dehydrodesmosterol -> NADP+ + desmosterol  (endoplasmic reticulum)
   Genes: DHCR7
   Evidence: PMID 9465114
   MetaNetX MNXR97383 Closed in the default model.

32. 24-Dehydrocholesterol Reductase [Precursor], EC 2.3.1.42
   FADH2 + desmosterol -> cholesterol + FAD  (endoplasmic reticulum)
   Genes: DHCR24
   Evidence: PMID 17984220, 19520779, 19520780
   MetaNetX MNXR97382 Closed in the default model.

33. Desmosterol Reductase
   H+ + NADPH + desmosterol -> cholesterol + NADP+  (endoplasmic reticulum)
   Genes: DHCR24
   Evidence: PMID 17015489, 18216769, 6833883, 11229876 Closed in the default model.

34. Delta24-Sterol Reductase, EC 1.3.1.72
   H+ + NADPH + zymosterol <-> NADP+ + cholestenol  (endoplasmic reticulum)
   Genes: DHCR24
   Evidence: PMID 12162789, 9291139, 9638657
   MetaNetX MNXR105284

35. 3-Beta-Hydroxysteroid-Delta (8), Delta (7)-Isomerase, EC 5.3.3.5
   cholestenol -> lathosterol  (endoplasmic reticulum)
   Genes: EBP
   Evidence: PMID 10391219
   MetaNetX MNXR96687

36. Lathosterol Oxidase, EC 1.3.3.2
   H+ + NADPH + O2 + lathosterol -> 2 H2O + NADP+ + provitamin D3  (endoplasmic reticulum)
   Genes: SC5D or CYP7A1
   Evidence: PMID 10344195
   MetaNetX MNXR101245 Closed in the default model.

37. 7-Dehydrocholesterol Reductase, EC 1.3.1.21
   H+ + NADPH + provitamin D3 -> cholesterol + NADP+  (endoplasmic reticulum)
   Genes: DHCR7
   Evidence: PMID 15670717
   MetaNetX MNXR97384 Closed in the default model.

38. Lanosterol D24-Reductase, EC 1.3.1.72
   NADP+ + lathosterol -> H+ + NADPH + 5alpha-cholesta-7,24-dien-3beta-ol  (endoplasmic reticulum)
   Genes: DHCR24
   Evidence: PMID 7946524
   MetaNetX MNXR96690 Closed in the default model.

39. 5Alpha-Cholest-7-En-3Beta-Ol Delta7-Delta8-Isomerase, EC 5.3.3.5
   lathosterol -> cholestenol  (endoplasmic reticulum)
   Genes: EBP
   Evidence: PMID 12133002, 4475632, 5810070 Closed in the default model.

40. C-4 Methyl Sterol Oxidase
   NAD+ + O2 + 3-keto-4-methylzymosterol -> CO2 + H+ + NADH + Zymosterol Intermediate 2  (endoplasmic reticulum)
   Genes: MSMO1 or NSDHL
   MetaNetX MNXR96420

41. Hydroxysteroid (17-Beta) Dehydrogenase 7, EC 1.1.1.270
   3 H+ + NADP+ + 3-keto-4-methylzymosterol -> NADPH + 4alpha-methylzymosterol  (endoplasmic reticulum)
   Genes: HSD17B7
   Evidence: PMID 10544267, 12732193, 12829805 Closed in the default model.

42. Biosynthesis of Steroids Enzyme Catalyzed
   2 H2O + 4alpha-methylzymosterol -> CO2 + 6 H+ + zymosterol  (endoplasmic reticulum)
   Evidence: PMID 11108725 Closed in the default model.

43. C-3 Sterol Dehydrogenase (4-Methylzymosterol)
   NAD+ + 4alpha-carboxy-4beta-methyl-5alpha-cholesta-8,24-dien-3beta-ol -> CO2 + H+ + NADH + 3-keto-4-methylzymosterol  (endoplasmic reticulum)
   Genes: NSDHL
   Evidence: PMID 12829805
   MetaNetX MNXR96410

44. 4, 4-Dimethyl-5A-Cholesta-8, 24-Dien-3B-Ol:NADP+ D14-Oxidoreductase, EC 1.3.1.70
   NADP+ + 14-demethyllanosterol -> H+ + NADPH + 4,4-dimethyl-5alpha-cholesta-8,14,24-trien-3beta-ol  (endoplasmic reticulum)
   Genes: TM7SF2
   Evidence: PMID 11969204, 7946524 Closed in the default model.

45. Methylsterol Monooxygenase, EC 1.14.13.72
   H+ + NADPH + 2 O2 + 14-demethyllanosterol -> 2 H2O + NADP+ + 4alpha-carboxy-4beta-methyl-5alpha-cholesta-8,24-dien-3beta-ol  (endoplasmic reticulum)
   Evidence: PMID 14653780, 6299366, 7430141

46. Presqualene Diphosphate:Farnesyl-Diphosphate Farnesyltransferase, EC 2.5.1.21
   H+ + NADPH + presqualene-PP <-> NADP+ + PPi + squalene  (endoplasmic reticulum)
   Genes: FDFT1
   Evidence: PMID 10449533, 1527001, 7864626, 8509416

47. Farnesyl-Diphosphate:Farnesyl-Diphosphate Farnesyltransferase, EC 2.5.1.21
   2 farnesyl-PP <-> PPi + presqualene-PP  (endoplasmic reticulum)
   Genes: FDFT1
   Evidence: PMID 11108725, 1527001, 17180682, 7864626, 8509416

48. RE3180C
   3 24,25-dihydrolanosterol + CO2 -> 2 H2O + 3 4,4-Dimethylcholesta-8(9),14-Dien-3Beta-Ol + 4 One Carbon Unit  (cytosol)
   Evidence: PMID 11111101 Closed in the default model.

49. Delta14-Sterol Reductase, EC 1.3.1.70
   H+ + NADPH + 4,4-Dimethylcholesta-8(9),14-Dien-3Beta-Ol -> 4,4-dimethyl-5alpha-cholesta-8-en-3-beta-ol + NADP+  (cytosol)
   Genes: TM7SF2
   Evidence: PMID 11111101 Closed in the default model.

50. RE3181C
   CO2 + 3 lanosterol -> 3 4,4-dimethyl-5alpha-cholesta-8,14,24-trien-3beta-ol + 2 H2O + 4 One Carbon Unit  (cytosol)
   Evidence: PMID 11111101 Closed in the default model.

51. Hydrolysis of 1-Gamma-Linolenoyl-Cholesterol, Cholesterol-Ester (18:3, Delta 6, 9, 12), EC 3.1.1.13
   H2O + 1-Gamma-Linolenoyl-Cholesterol, Cholesterol-Ester (18:3, Delta 6, 9, 12) -> cholesterol + gamma-linolenate + H+  (lysosome)
   Genes: LIPA or CEL
   Evidence: PMID 377822 Closed in the default model.

52. Hydrolysis of 1-Linoleoyl-Cholesterol, Cholesterol-Ester (18:2, Delta 9, 12), EC 3.1.1.13
   H2O + 1-Linoleoyl-Cholesterol, Cholesterol-Ester (18:2, Delta 9, 12) -> cholesterol + H+ + linoleate  (lysosome)
   Genes: LIPA or CEL
   Evidence: PMID 377822 Closed in the default model.

53. Hydrolysis of 1-Vaccenoyl-Cholesterol, Cholesterol-Ester (18:1, Delta 11), EC 3.1.1.13
   H2O + 1-Vaccenoyl-Cholesterol, Cholesterol-Ester (18:1, Delta 11) -> cholesterol + cis-vaccenic acid + H+  (lysosome)
   Genes: LIPA or CEL
   Evidence: PMID 377822 Closed in the default model.

54. Hydrolysis of 1-Timnodnoyl-Cholesterol, Cholesterol-Ester (20:5, Delta 5, 8, 11, 14, 17), EC 3.1.1.13
   H2O + 1-Timnodnoyl-Cholesterol, Cholesterol-Ester (20:5, Delta 5,8,11,14,17) -> cholesterol + EPA + H+  (lysosome)
   Genes: LIPA or CEL
   Evidence: PMID 377822 Closed in the default model.

55. Hydrolysis of Cholesteryl Arachidonate, Cholesterol-Ester (20:4, Delta 5, 8, 11, 14), EC 3.1.1.13
   H2O + Cholesteryl Arachidonate, Cholesterol-Ester (20:4, Delta 5,8,11,14) -> arachidonate + cholesterol + H+  (lysosome)
   Genes: LIPA or CEL
   Evidence: PMID 377822 Closed in the default model.

56. Hydrolysis of Cholesteryl Docosahexanoate, Cholesterol-Ester (22:6, Delta 4, 7, 10, 13, 16, 19), EC 3.1.1.13
   H2O + Cholesteryl Docosahexanoate, Cholesterol-Ester (22:6, Delta 4,7,10,13,16,19) -> cholesterol + DHA + H+  (lysosome)
   Genes: LIPA or CEL
   Evidence: PMID 377822 Closed in the default model.

57. Formation of Mevalonate-Lactone
   (R)-mevalonate + H+ -> H2O + Mevalonate-Lactone  (cytosol)
   Evidence: PMID 11522061 Closed in the default model.